GCA_000018045.1 (dienerlab/2026_strain_course): cis-vaccenate biosynthesis
Organism: an organism or community that the file does not name
70 reactions and 15 genes.

reaction | equation | compartment | EC | gene rule | PMID
rxn05324_c0: Dodecanoyl-[acyl-carrier protein]:malonyl-CoA C-acyltransferase(decarboxylating, oxoacyl- and enoyl-reducing) | H+ + NADH + (2E)-Dodecenoyl-[acp] => NAD + Dodecanoyl-ACP | cytosol | 1.3.1.9 | CP000822_1_1146 or CP000822_1_2785 or CP000822_1_983 | -
rxn05345_c0: dodecanoyl-[acyl-carrier-protein]:malonyl-[acyl-carrier-protein] C-acyltransferase (decarboxylating) | H+ + Dodecanoyl-ACP + Malonyl-acyl-carrierprotein- => CO2 + 3-oxotetradecanoyl-acp + ACP | cytosol | 2.3.1.179, 2.3.1.41 | CP000822_1_1628 or CP000822_1_1632 or CP000822_1_2785 or CP000822_1_380 or CP000822_1_4089 or CP000822_1_720 or CP000822_1_983 | -
rxn05342_c0: (3R)-3-Hydroxytetradecanoyl-[acyl-carrier-protein]:NADP+ oxidoreductase | NADP + HMA <=> H+ + NADPH + 3-oxotetradecanoyl-acp | cytosol | 1.1.1.100 | CP000822_1_1630 or CP000822_1_2785 or CP000822_1_4088 or CP000822_1_983 | -
rxn06556_c0: Dodecanoyl-[acyl-carrier-protein] hydrolase | H2O + Dodecanoyl-ACP => H+ + ACP + ddca | cytosol | 3.1.2.14 | CP000822_1_2189 or CP000822_1_2208 or CP000822_1_4065 | -
rxn05329_c0: (3R)-3-Hydroxybutanoyl-[acyl-carrier-protein] hydro-lyase | (R)-3-Hydroxybutanoyl-[acyl-carrier protein] => H2O + But-2-enoyl-[acyl-carrier protein] | cytosol | 4.2.1.59 | CP000822_1_1751 or CP000822_1_2647 | -
rxn05322_c0: Butyryl-[acyl-carrier protein]:malonyl-CoA C-acyltransferase(decarboxylating, oxoacyl- and enoyl-reducing) | H+ + NADH + But-2-enoyl-[acyl-carrier protein] => NAD + Butyryl-ACP | cytosol | 1.3.1.9 | CP000822_1_1146 or CP000822_1_2785 or CP000822_1_983 | -
rxn05346_c0: butyryl-[acyl-carrier protein]:malonyl-[acyl-carrier-protein] C-acyltransferase (decarboxylating) | H+ + Butyryl-ACP + Malonyl-acyl-carrierprotein- => CO2 + 3-Oxohexanoyl-[acp] + ACP | cytosol | 2.3.1.179, 2.3.1.41 | CP000822_1_1628 or CP000822_1_1632 or CP000822_1_2785 or CP000822_1_380 or CP000822_1_4089 or CP000822_1_720 or CP000822_1_983 | -
rxn05337_c0: (3R)-3-Hydroxyhexanoyl-[acyl-carrier-protein]:NADP+ oxidoreductase | NADP + D-3-Hydroxyhexanoyl-[acp] <=> H+ + NADPH + 3-Oxohexanoyl-[acp] | cytosol | 1.1.1.100 | CP000822_1_1630 or CP000822_1_2785 or CP000822_1_4088 or CP000822_1_983 | -
rxn07981_c0: 3-hydroxyacyl-[acyl-carrier-protein] dehydratase (n-C4:0) | (R)-3-Hydroxyacyl-[acyl-carrier protein] <=> H2O + But-2-enoyl-[acyl-carrier protein] | cytosol | 4.2.1.59 | CP000822_1_1751 or CP000822_1_2647 | -
rxn05330_c0: (3R)-3-Hydroxybutanoyl-[acyl-carrier-protein] hydro-lyase | D-3-Hydroxyhexanoyl-[acp] <=> H2O + (2E)-Hexenoyl-[acp] | cytosol | 4.2.1.59 | CP000822_1_1751 or CP000822_1_2647 or CP000822_1_2785 or CP000822_1_983 | -
rxn05326_c0: Hexanoyl-[acyl-carrier protein]:malonyl-CoA C-acyltransferase(decarboxylating, oxoacyl- and enoyl-reducing) | H+ + NADH + (2E)-Hexenoyl-[acp] => NAD + Hexanoyl-ACP | cytosol | 1.3.1.9 | CP000822_1_1146 or CP000822_1_2785 or CP000822_1_983 | -
rxn05350_c0: hexanoyl-[acyl-carrier protein]:malonyl-[acyl-carrier-protein] C-acyltransferase (decarboxylating) | H+ + Hexanoyl-ACP + Malonyl-acyl-carrierprotein- => CO2 + 3-oxooctanoyl-acp + ACP | cytosol | 2.3.1.179, 2.3.1.41 | CP000822_1_1628 or CP000822_1_1632 or CP000822_1_2785 or CP000822_1_380 or CP000822_1_4089 or CP000822_1_720 or CP000822_1_983 | -
rxn05341_c0: (3R)-3-Hydroxyoctanoyl-[acyl-carrier-protein]:NADP+ oxidoreductase | NADP + (R)-3-Hydroxyoctanoyl-[acyl-carrier protein] <=> H+ + NADPH + 3-oxooctanoyl-acp | cytosol | 1.1.1.100 | CP000822_1_1630 or CP000822_1_2785 or CP000822_1_4088 or CP000822_1_983 | -
rxn05332_c0: (3R)-3-Hydroxypalmitoyl-[acyl-carrier-protein] hydro-lyase | R-3-hydroxypalmitoyl-acyl-carrierprotein- <=> H2O + (2E)-Hexadecenoyl-[acp] | cytosol | 4.2.1.59 | CP000822_1_1751 or CP000822_1_2647 or CP000822_1_2785 or CP000822_1_983 | -
rxn05328_c0: Hexadecanoyl-[acyl-carrier protein]:malonyl-CoA C-acyltransferase(decarboxylating, oxoacyl- and enoyl-reducing) | H+ + NADH + (2E)-Hexadecenoyl-[acp] => NAD + hexadecanoyl-acp | cytosol | 1.3.1.9 | CP000822_1_1146 or CP000822_1_2785 or CP000822_1_983 | -
rxn08392_c0: trans hexadecenoyl-[acp] reductase | H+ + NADH + (2E)-Hexadecenoyl-[acp] => NAD + Palmitoyl-ACP | cytosol | 1.3.1.9 | CP000822_1_1146 | -
rxn05334_c0: (3R)-3-Hydroxybutanoyl-[acyl-carrier-protein] hydro-lyase | (R)-3-Hydroxyoctanoyl-[acyl-carrier protein] => H2O + (2E)-Octenoyl-[acp] | cytosol | 4.2.1.59 | CP000822_1_1751 or CP000822_1_2647 or CP000822_1_2785 or CP000822_1_983 | -
rxn05325_c0: Octanoyl-[acyl-carrier protein]:malonyl-CoA C-acyltransferase(decarboxylating, oxoacyl- and enoyl-reducing) | H+ + NADH + (2E)-Octenoyl-[acp] => NAD + Octanoyl-ACP | cytosol | 1.3.1.9 | CP000822_1_1146 or CP000822_1_2785 or CP000822_1_983 | -
rxn05343_c0: Octanoyl-[acyl-carrier protein]:malonyl-[acyl-carrier-protein] C-acyltransferase (decarboxylating) | H+ + Octanoyl-ACP + Malonyl-acyl-carrierprotein- => CO2 + 3-oxodecanoyl-acp + ACP | cytosol | 2.3.1.179, 2.3.1.41 | CP000822_1_1628 or CP000822_1_1632 or CP000822_1_2785 or CP000822_1_380 or CP000822_1_4089 or CP000822_1_720 or CP000822_1_983 | -
rxn05338_c0: (3R)-3-Hydroxydecanoyl-[acyl-carrier-protein]:NADP+ oxidoreductase | H+ + NADPH + 3-oxodecanoyl-acp => NADP + (R)-3-Hydroxydecanoyl-[acyl-carrier protein] | cytosol | 1.1.1.100 | CP000822_1_1630 or CP000822_1_2785 or CP000822_1_4088 or CP000822_1_983 | -
rxn05333_c0: (3R)-3-Hydroxybutanoyl-[acyl-carrier-protein] hydro-lyase | (R)-3-Hydroxydecanoyl-[acyl-carrier protein] <=> H2O + (2E)-Decenoyl-[acp] | cytosol | 4.2.1.59 | CP000822_1_1751 or CP000822_1_2647 or CP000822_1_2785 or CP000822_1_983 | -
rxn05327_c0: Decanoyl-[acyl-carrier protein]:malonyl-CoA C-acyltransferase(decarboxylating, oxoacyl- and enoyl-reducing) | H+ + NADH + (2E)-Decenoyl-[acp] => NAD + Decanoyl-ACP | cytosol | 1.3.1.9 | CP000822_1_1146 or CP000822_1_2785 or CP000822_1_983 | -
rxn05348_c0: Decanoyl-[acyl-carrier protein]:malonyl-[acyl-carrier-protein] C-acyltransferase (decarboxylating) | H+ + Decanoyl-ACP + Malonyl-acyl-carrierprotein- => CO2 + 3-oxododecanoyl-acp + ACP | cytosol | 2.3.1.179, 2.3.1.41 | CP000822_1_1628 or CP000822_1_1632 or CP000822_1_2785 or CP000822_1_380 or CP000822_1_4089 or CP000822_1_720 or CP000822_1_983 | -
rxn05340_c0: (3R)-3-Hydroxydodecanoyl-[acyl-carrier-protein]:NADP+ oxidoreductase | NADP + D-3-Hydroxydodecanoyl-[acp] <=> H+ + NADPH + 3-oxododecanoyl-acp | cytosol | 1.1.1.100 | CP000822_1_1630 or CP000822_1_2785 or CP000822_1_4088 or CP000822_1_983 | -
rxn08433_c0: fatty-acyl-ACP hydrolase | H2O + Decanoyl-ACP => H+ + ACP + Decanoate | cytosol | 3.1.2.14 | CP000822_1_2189 | -
rxn08438_c0: fatty-acyl-ACP hydrolase | H2O + Octanoyl-ACP => H+ + ACP + octanoate | cytosol | 3.1.2.14 | CP000822_1_2189 | -
rxn05335_c0: (3R)-3-Hydroxypalmitoyl-[acyl-carrier-protein] hydro-lyase | HMA <=> H2O + (2E)-Tetradecenoyl-[acp] | cytosol | 4.2.1.59 | CP000822_1_1751 or CP000822_1_2647 or CP000822_1_2785 or CP000822_1_983 | -
rxn05323_c0: Tetradecanoyl-[acyl-carrier protein]:malonyl-CoA C-acyltransferase(decarboxylating, oxoacyl- and enoyl-reducing) | H+ + NADH + (2E)-Tetradecenoyl-[acp] => NAD + Myristoyl-ACP | cytosol | 1.3.1.9 | CP000822_1_1146 or CP000822_1_2785 or CP000822_1_983 | -
rxn05344_c0: Tetradecanoyl-[acyl-carrier protein]:malonyl-[acyl-carrier-protein] C-acyltransferase (decarboxylating) | H+ + Myristoyl-ACP + Malonyl-acyl-carrierprotein- => CO2 + 3-oxohexadecanoyl-acp + ACP | cytosol | 2.3.1.179, 2.3.1.41 | CP000822_1_1628 or CP000822_1_1632 or CP000822_1_2785 or CP000822_1_380 or CP000822_1_4089 or CP000822_1_720 or CP000822_1_983 | -
rxn05336_c0: (3R)-3-Hydroxypalmitoyl-[acyl-carrier-protein]:NADP+ oxidoreductase | NADP + R-3-hydroxypalmitoyl-acyl-carrierprotein- <=> H+ + NADPH + 3-oxohexadecanoyl-acp | cytosol | 1.1.1.100 | CP000822_1_1630 or CP000822_1_2785 or CP000822_1_4088 or CP000822_1_983 | -
rxn08434_c0: fatty-acyl-ACP hydrolase | H2O + Myristoyl-ACP => H+ + ACP + Myristic acid | cytosol | 3.1.2.14 | CP000822_1_2189 | -
rxn05339_c0: (3R)-3-Hydroxybutanoyl-[acyl-carrier protein]:NADP+ oxidoreductase | NADP + (R)-3-Hydroxybutanoyl-[acyl-carrier protein] <=> H+ + NADPH + Acetoacetyl-ACP | cytosol | 1.1.1.100 | CP000822_1_1630 or CP000822_1_2785 or CP000822_1_4088 or CP000822_1_983 | -
rxn05347_c0: Acyl-[acyl-carrier-protein]:malonyl-[acyl-carrier-protein] C-acyltransferase (decarboxylating) | H+ + Malonyl-acyl-carrierprotein- + Acetyl-ACP => CO2 + Acetoacetyl-ACP + ACP | cytosol | 2.3.1.179, 2.3.1.41 | CP000822_1_1628 or CP000822_1_1632 or CP000822_1_2785 or CP000822_1_380 or CP000822_1_4089 or CP000822_1_720 or CP000822_1_983 | -
rxn05360_c0: 4-methyl-3-oxo-hexanoyl-ACP:NADP+ oxidoreductase | H+ + NADPH + 4-methyl-3-oxo-hexanoyl-ACP <=> NADP + 4-methyl-3-hydroxy-hexanoyl-ACP | cytosol | 1.1.1.100 | CP000822_1_1630 or CP000822_1_4088 | -
rxn05364_c0: 6-methyl-3-oxo-octanoyl-ACP:NADP+ oxidoreductase | H+ + NADPH + 6-methyl-3-oxo-octanoyl-ACP <=> NADP + 6-methyl-3-hydroxy-octanoyl-ACP | cytosol | 1.1.1.100 | CP000822_1_1630 or CP000822_1_4088 | -
rxn05368_c0: 8-methyl-3-oxo-decanoyl-ACP:NADP+ oxidoreductase | H+ + NADPH + 8-methyl-3-oxo-decanoyl-ACP <=> NADP + 8-methyl-3-hydroxy-decanoyl-ACP | cytosol | 1.1.1.100 | CP000822_1_1630 or CP000822_1_4088 | -
rxn05372_c0: 10-methyl-3-oxo-dodecanoyl-ACP:NADP+ oxidoreductase | H+ + NADPH + 10-methyl-3-oxo-dodecanoyl-ACP <=> NADP + 10-methyl-3-hydroxy-dodecanoyl-ACP | cytosol | 1.1.1.100 | CP000822_1_1630 or CP000822_1_4088 | -
rxn05376_c0: 12-methyl-3-oxo-tetra-decanoyl-ACP:NADP+ oxidoreductase | H+ + NADPH + 12-methyl-3-oxo-tetra-decanoyl-ACP <=> NADP + 12-methyl-3-hydroxy-tetra-decanoyl-ACP | cytosol | 1.1.1.100 | CP000822_1_1630 or CP000822_1_4088 | -
rxn05380_c0: 14-methyl-3-oxo-hexa-decanoyl-ACP:NADP+ oxidoreductase | H+ + NADPH + 14-methyl-3-oxo-hexa-decanoyl-ACP <=> NADP + 14-methyl-3-hydroxy-hexa-decanoyl-ACP | cytosol | 1.1.1.100 | CP000822_1_1630 or CP000822_1_4088 | -
rxn05385_c0: 5-methyl-3-oxo-hexanoyl-ACP:NADP+ oxidoreductase | H+ + NADPH + 5-methyl-3-oxo-hexanoyl-ACP <=> NADP + 5-methyl-3-hydroxy-hexanoyl-ACP | cytosol | 1.1.1.100 | CP000822_1_1630 or CP000822_1_4088 | -
rxn05389_c0: 7-methyl-3-oxo-octanoyl-ACP:NADP+ oxidoreductase | H+ + NADPH + 7-methyl-3-oxo-octanoyl-ACP <=> NADP + 7-methyl-3-hydroxy-octanoyl-ACP | cytosol | 1.1.1.100 | CP000822_1_1630 or CP000822_1_4088 | -
rxn05393_c0: 9-methyl-3-oxo-decanoyl-ACP:NADP+ oxidoreductase | H+ + NADPH + 9-methyl-3-oxo-decanoyl-ACP <=> NADP + 9-methyl-3-hydroxy-decanoyl-ACP | cytosol | 1.1.1.100 | CP000822_1_1630 or CP000822_1_4088 | -
rxn05397_c0: 11-methyl-3-oxo-dodecanoyl-ACP:NADP+ oxidoreductase | H+ + NADPH + 11-methyl-3-oxo-dodecanoyl-ACP <=> NADP + 11-methyl-3-hydroxy-dodecanoyl-ACP | cytosol | 1.1.1.100 | CP000822_1_1630 or CP000822_1_4088 | -
rxn05401_c0: 13-methyl-3-oxo-tetra-decanoyl-ACP:NADP+ oxidoreductase | H+ + NADPH + 13-methyl-3-oxo-tetra-decanoyl-ACP <=> NADP + 13-methyl-3-hydroxy-tetra-decanoyl-ACP | cytosol | 1.1.1.100 | CP000822_1_1630 or CP000822_1_4088 | -
rxn05405_c0: 15-methyl-3-oxo-hexa-decanoyl-ACP:NADP+ oxidoreductase | H+ + NADPH + 15-methyl-3-oxo-hexa-decanoyl-ACP <=> NADP + 15-methyl-3-hydroxy-hexa-decanoyl-ACP | cytosol | 1.1.1.100 | CP000822_1_1630 or CP000822_1_4088 | -
rxn05410_c0: 4-methyl-3-oxo-pentanoyl-ACP:NADP+ oxidoreductase | H+ + NADPH + 4-methyl-3-oxo-pentanoyl-ACP <=> NADP + 4-methyl-3-hydroxy-pentanoyl-ACP | cytosol | 1.1.1.100 | CP000822_1_1630 or CP000822_1_4088 | -
rxn05414_c0: 6-methyl-3-oxo-heptanoyl-ACP:NADP+ oxidoreductase | H+ + NADPH + 6-methyl-3-oxo-heptanoyl-ACP <=> NADP + 6-methyl-3-hydroxy-heptanoyl-ACP | cytosol | 1.1.1.100 | CP000822_1_1630 or CP000822_1_4088 | -
rxn05418_c0: 8-methyl-3-oxo-nonanoyl-ACP:NADP+ oxidoreductase | H+ + NADPH + 8-methyl-3-oxo-nonanoyl-ACP <=> NADP + 8-methyl-3-hydroxy-nonanoyl-ACP | cytosol | 1.1.1.100 | CP000822_1_1630 or CP000822_1_4088 | -
rxn05422_c0: 10-methyl-3-oxo-undecanoyl-ACP:NADP+ oxidoreductase | H+ + NADPH + 10-methyl-3-oxo-undecanoyl-ACP <=> NADP + 10-methyl-3-hydroxy-undecanoyl-ACP | cytosol | 1.1.1.100 | CP000822_1_1630 or CP000822_1_4088 | -
rxn05426_c0: 12-methyl-3-oxo-tridecanoyl-ACP:NADP+ oxidoreductase | H+ + NADPH + 12-methyl-3-oxo-tridecanoyl-ACP <=> NADP + 12-methyl-3-hydroxy-tridecanoyl-ACP | cytosol | 1.1.1.100 | CP000822_1_1630 or CP000822_1_4088 | -
rxn05430_c0: 14-methyl-3-oxo-pentadecanoyl-ACP:NADP+ oxidoreductase | H+ + NADPH + 14-methyl-3-oxo-pentadecanoyl-ACP <=> NADP + 14-methyl-3-hydroxy-pentadecanoyl-ACP | cytosol | 1.1.1.100 | CP000822_1_1630 or CP000822_1_4088 | -
rxn05461_c0: 3-Hydroxyoctodecanoyl-ACP:NADP+ oxidoreductase | H+ + NADPH + 3-Oxooctodecanoyl-ACP <=> NADP + 3-Hydroxyoctodecanoyl-ACP | cytosol | 1.1.1.100 | CP000822_1_1630 or CP000822_1_4088 | -
rxn05994_c0: acyl-[acyl-carrier-protein]:NAD+ oxidoreductase | H+ + NADH + trans-2,3-Dehydroacyl-[acyl-carrier protein] => NAD + Acyl-[acyl-carrier protein] | cytosol | 1.3.1.9 | CP000822_1_1146 | -
rxn06698_c0: (3R)-3-Hydroxypalmitoyl-[acyl-carrier protein] hydro-lyase | R-3-hydroxypalmitoyl-acyl-carrierprotein- <=> H2O + 2-Hexadecenoyl-[acyl-carrier protein] | cytosol | 4.2.1.59 | CP000822_1_1751 or CP000822_1_2647 | -
rxn07579_c0: rxn07579 | H+ + NADH + (2E)-Octadecenoyl-[acp] => NAD + Stearoyl-[acyl-carrier protein] | cytosol | 1.3.1.9 | CP000822_1_1146 | -
rxn07987_c0: 3-oxoacyl-[acyl-carrier-protein] reductase (n-C12:1) | H+ + NADPH + 3-oxo-cis-dodec-5-enoyl-[acyl-carrier protein] <=> NADP + (R)-3-hydroxy-cis-dodec-5-enoyl-[acyl-carrier protein] | cytosol | 1.1.1.100 | CP000822_1_1630 or CP000822_1_4088 | -
rxn07976_c0: 3-hydroxyacyl-[acyl-carrier-protein] dehydratase (n-C12:1) | (R)-3-hydroxy-cis-dodec-5-enoyl-[acyl-carrier protein] => H2O + trans-3-cis-5-dodecenoyl-[acyl-carrier protein] | cytosol | 4.2.1.59 | CP000822_1_1751 or CP000822_1_2647 | -
rxn08386_c0: enoyl-[acyl-carrier-protein] reductase (NADH) (n-C12:1) | H+ + NADH + trans-3-cis-5-dodecenoyl-[acyl-carrier protein] <=> NAD + cis-dodec-5-enoyl-[acyl-carrier protein] | cytosol | 1.3.1.9 | CP000822_1_1146 | -
rxn07989_c0: 3-oxoacyl-[acyl-carrier-protein] reductase (n-C14:1) | H+ + NADPH + 3-oxo-cis-myristol-7-eoyl-[acyl-carrier protein] <=> NADP + (R)-3-hydroxy-cis-myristol-7-eoyl-[acyl-carrier protein] | cytosol | 1.1.1.100 | CP000822_1_1630 or CP000822_1_4088 | -
rxn07977_c0: 3-hydroxyacyl-[acyl-carrier-protein] dehydratase (n-C14:1) | (R)-3-hydroxy-cis-myristol-7-eoyl-[acyl-carrier protein] => H2O + trans-3-cis-7-myristoleoyl-[acyl-carrier protein] | cytosol | 4.2.1.59 | CP000822_1_1751 or CP000822_1_2647 | -
rxn08390_c0: enoyl-[acyl-carrier-protein] reductase (NADH) (n-C14:1) | H+ + NADH + trans-3-cis-7-myristoleoyl-[acyl-carrier protein] <=> NAD + Tetradecenoyl-ACP | cytosol | 1.3.1.9 | CP000822_1_1146 | -
rxn07991_c0: 3-oxoacyl-[acyl-carrier-protein] reductase (n-C16:1) | H+ + NADPH + 3-oxo-cis-palm-9-eoyl-[acyl-carrier protein] <=> NADP + (R)-3-hydroxy-cis-palm-9-eoyl-[acyl-carrier protein] | cytosol | 1.1.1.100 | CP000822_1_1630 or CP000822_1_4088 | -
rxn07978_c0: 3-hydroxyacyl-[acyl-carrier-protein] dehydratase (n-C16:1) | (R)-3-hydroxy-cis-palm-9-eoyl-[acyl-carrier protein] => H2O + trans-3-cis-9-palmitoleoyl-[acyl-carrier protein] | cytosol | 4.2.1.59 | CP000822_1_1751 or CP000822_1_2647 | -
rxn08394_c0: enoyl-[acyl-carrier-protein] reductase (NADH) (n-C16:1) | H+ + NADH + trans-3-cis-9-palmitoleoyl-[acyl-carrier protein] <=> NAD + Hexadecenoyl-ACP | cytosol | 1.3.1.9 | CP000822_1_1146 | -
rxn07992_c0: 3-oxoacyl-[acyl-carrier-protein] reductase (n-C18:0) | H+ + NADPH + 3-Oxooctadecanoyl-[acyl-carrier protein] <=> NADP + R-3-Hydroxyoctadecanoyl-acyl-carrierprotein- | cytosol | 1.1.1.100 | CP000822_1_1630 or CP000822_1_4088 | -
rxn07979_c0: 3-hydroxyacyl-[acyl-carrier-protein] dehydratase (n-C18:0) | R-3-Hydroxyoctadecanoyl-acyl-carrierprotein- => H2O + trans-octadec-2-enoyl-[acyl-carrier protein] | cytosol | 4.2.1.59 | CP000822_1_1751 or CP000822_1_2647 | -
rxn07993_c0: 3-oxoacyl-[acyl-carrier-protein] reductase (n-C18:1) | H+ + NADPH + 3-oxo-cis-vacc-11-enoyl-[acyl-carrier protein] <=> NADP + (R)-3-hydroxy-cis-vacc-11-enoyl-[acyl-carrier protein] | cytosol | 1.1.1.100 | CP000822_1_1630 or CP000822_1_4088 | -
rxn07980_c0: 3-hydroxyacyl-[acyl-carrier-protein] dehydratase (n-C18:1) | (R)-3-hydroxy-cis-vacc-11-enoyl-[acyl-carrier protein] => H2O + trans-3-cis-11-vacceoyl-[acyl-carrier protein] | cytosol | 4.2.1.59 | CP000822_1_1751 or CP000822_1_2647 | -
rxn08398_c0: enoyl-[acyl-carrier-protein] reductase (NADH) (n-C18:1) | H+ + NADH + trans-3-cis-11-vacceoyl-[acyl-carrier protein] <=> NAD + Octadecenoyl-ACP | cytosol | 1.3.1.9 | CP000822_1_1146 | -
rxn09456_c0: fatty-acyl-ACP hydrolase | H2O + Octadecanoyl-ACP => H+ + ACP + ocdca | cytosol | 3.1.2.14 | CP000822_1_2189 | -

Genes: CP000822_1_1146, CP000822_1_2785, CP000822_1_983, CP000822_1_1751, CP000822_1_2647, CP000822_1_1630, CP000822_1_4088, CP000822_1_1628, CP000822_1_1632, CP000822_1_380, CP000822_1_4089, CP000822_1_720, CP000822_1_2189, CP000822_1_2208, CP000822_1_4065